mono-trans, poly-cis decaprenyl phosphate biosynthesis in an organism or community that the file does not name
Subsystem of filtered-Reactions.tbl (DriesClose/Validation-PaRMMoSaHN), a genome-scale metabolic model of an organism or community that the file does not name. It holds 4 reactions and 3 genes.

1. Isopentenyl-diphosphate delta3-delta2-isomerase (rxn00830_c0), EC 5.3.3.2
   Isopentenyldiphosphate <-> DMAPP  (cytosol)
   Genes: MAHDIM_02665

2. Dimethylallyl-diphosphate:isopentenyl-diphosphate (rxn01213_c0), EC 2.5.1.1
   Isopentenyldiphosphate + DMAPP <-> PPi + H+ + Geranyldiphosphate  (cytosol)
   Genes: MAHDIM_05035

3. Isopentenyl phosphate isomerase (rxn13773_c0), EC 5.3.3.2
   Isopentenyl phosphate <-> DMAP  (cytosol)
   Genes: MAHDIM_02665

4. (2Z,6E)-farnesyl-diphosphate:isopentenyl-diphosphate farnesylcistransferase (adding 7 isopentenyl units) (rxn16106_c0), EC 2.5.1.86
   7 Isopentenyldiphosphate + (2Z,6E)-Farnesyl diphosphate -> 7 PPi + 9 H+ + (2Z,6Z,10Z,14Z,18Z,22Z,26Z,30Z,34E)-Decaprenyl diphosphate  (cytosol)
   Genes: MAHDIM_12140